One subsystem of AGORA2 Enterococcus faecium VRE 13, a genome-scale metabolic model of Enterococcus faecium VRE 13, version 2.01: 9 reactions and 5 genes.

- H+ + Pyruvate + Thiamine diphosphate -> CO2 + Hydroxy ethyl Thiamin diphosphate in the cytosol. pyruvatethiamin diphosphate acetaldehydetransferase (EC 2.2.1.6), encoded by SMC_RS10220 or (SMC_RS12795 and SMC_RS12800).
- 2-Oxoglutarate + L-isoleucine <-> 3-methyl-2-oxopentanoate + L-glutamate in the cytosol. Isoleucine Transaminase (EC 2.6.1.42), encoded by 1157474.3.1240_18.peg.
- 3-methyl-2-oxopentanoate + CoA + NAD+ -> 2-methylbutanoyl-CoA(4-) + CO2 + NADH in the cytosol. 2-oxoisovalerate dehydrogenase (acylating; 3-methyl-2-oxopentanoate) (EC 1.2.1.25), no gene assigned.
- 2-Oxoglutarate + L-leucine <-> 4-methyl-2-oxopentanoate + L-glutamate in the cytosol. Leucine Transaminase (EC 2.6.1.42, 2.6.1.6, 2.6.1.67), encoded by 1157474.3.1240_18.peg.
- 4-methyl-2-oxopentanoate + CoA + NAD+ <-> CO2 + Isovaleryl-CoA + NADH in the cytosol. 2-oxoisovalerate dehydrogenase (acylating; 4-methyl-2-oxopentaoate) (EC 1.2.1.25), no gene assigned.
- 2-Oxoglutarate + L-valine <-> 3-methyl-2-oxobutanoate + L-glutamate in the cytosol. Valine Transaminase (EC 2.6.1.42, 2.6.1.6), encoded by 1157474.3.1240_18.peg.
- S-Acetyldihydrolipoamide + Thiamine diphosphate -> Hydroxy ethyl Thiamin diphosphate + lipoamide in the cytosol. Lipoamide synthase (EC 1.2.4.1), encoded by SMC_RS12795 and SMC_RS12800.
- 2-methyl-3-oxopropanoate + CoA + NAD+ -> CO2 + NADH + Propanoyl-CoA in the cytosol. methylmalonate-semialdehyde dehydrogenase (EC 1.2.1.27), encoded by SMC_RS09185.
- CoA + 3-oxopropanoate + NAD+ -> Acetyl-CoA + CO2 + NADH in the cytosol. methylmalonate-semialdehyde dehydrogenase (malonic semialdehyde) (EC 1.2.1.27), encoded by SMC_RS09185.

Genes: SMC_RS10220, SMC_RS12795, SMC_RS12800, 1157474.3.1240_18.peg, SMC_RS09185

Subsystem: Valine, leucine, and isoleucine metabolism